AGORA2 Streptococcus agalactiae GB00190: Pyruvate metabolism
Organism: Streptococcus agalactiae GB00190
23 reactions and 37 genes.

1. aldehyde dehydrogenase (aminoacetaldehyde, nad[c]), EC 1.2.1.3
   Aminoacetaldehyde + Water + Nicotinamide adenine dinucleotide <=> Glycine + 2 proton + Nicotinamide adenine dinucleotide - reduced  (cytosol)
   Genes: WP_000323650.1

2. acetate kinase, EC 2.7.2.1
   Acetate + ATP <=> Acetyl phosphate + ADP  (cytosol)
   Genes: SAG0314_RS114040 or WP_000047535.1

3. phosphotransacetylase, EC 2.3.1.8
   Acetyl-CoA + hydrogenphosphate <=> Acetyl phosphate + Coenzyme A  (cytosol)
   Genes: SAG0314_RS116895 or WP_032455489.1

4. acetoin dehydrogenase, EC 1.1.1.5
   (R)-Acetoin + Nicotinamide adenine dinucleotide => Diacetyl + proton + Nicotinamide adenine dinucleotide - reduced  (cytosol)
   Genes: SAG0314_RS115015

5. (R)-Acetoin racemase
   (R)-Acetoin <=> (S)-Acetoin  (cytosol)
   Genes: SAG0314_RS114285 or WP_000106179.1

6. alcohol dehydrogenase (glycerol), EC 1.1.1.1
   D-Glyceraldehyde + proton + Nicotinamide adenine dinucleotide - reduced <=> Glycerol + Nicotinamide adenine dinucleotide  (cytosol)
   Genes: SAG0314_RS113575 or SAG0314_RS113570 or QOR44_RS07990 [WP_001200719.1]

7. S lactate acetaldehyde lyase formate forming
   L-lactate => Acetaldehyde + Formate  (cytosol)
   Genes: SAG0314_RS116420

8. acetaldehyde dehydrogenase (acetylating), EC 1.2.1.10
   Acetaldehyde + Coenzyme A + Nicotinamide adenine dinucleotide <=> Acetyl-CoA + proton + Nicotinamide adenine dinucleotide - reduced  (cytosol)
   Genes: SAG0314_RS113570

9. Acetyl-CoA:carbon-dioxide ligase (ADP-forming), EC 6.4.1.2
   Acetyl-CoA + Carboxybiotin-carboxyl-carrier protein => Holocarboxylase (biotin covalent bound to Lys residue of apoC) + Malonyl-CoA  (cytosol)
   Genes: SAG0314_RS119350 and SAG0314_RS119345

10. L-Lactate dehydrogenase, irreversible
   2 Ferricytochrome c + L-lactate => 2 Ferrocytochrome C + 2 proton + Pyruvate  (cytosol)
   Genes: QOR44_RS04470 [WP_000127487.1] or SAG0314_RS117620 or WP_000197052.1 or SAG0314_RS114760

11. 2-aceto-2-hydroxybutanoate synthase, EC 2.2.1.6
   2-Oxobutanoate + proton + Pyruvate => (S)-2-Aceto-2-hydroxybutanoate + Carbon dioxide  (cytosol)
   Genes: alsS [WP_000140344.1]

12. D-Lactate Dehydrogenase, EC 1.1.1.28
   D-lactate + Nicotinamide adenine dinucleotide <=> proton + Nicotinamide adenine dinucleotide - reduced + Pyruvate  (cytosol)
   Genes: SAG0314_RS118745 or SAG0314_RS118745

13. pyruvate formate lyase, EC 2.3.1.54
   Coenzyme A + Pyruvate => Acetyl-CoA + Formate  (cytosol)
   Genes: (SAG0314_RS112505 or SAG0314_RS112370) or (SAG0314_RS113085 or SAG0314_RS112535)

14. L-Lactate dehydrogenase (ubiquinone), EC 1.1.2.3
   L-lactate + Ubiquinone-8 => Pyruvate + Ubiquinol-8  (cytosol)
   Genes: SAG0314_RS114760 or WP_000197052.1 or SAG0314_RS117620 or QOR44_RS04470 [WP_000127487.1]

15. L-Lactate dehydrogenase (menaquinone), EC 1.1.2.3
   L-lactate + Menaquinone 8 => Menaquinol 8 + Pyruvate  (cytosol)
   Genes: WP_000197052.1 or SAG0314_RS117620 or QOR44_RS04470 [WP_000127487.1] or SAG0314_RS114760

16. Malic Enzyme (NADP), EC 1.1.1.40
   L-malate + Nicotinamide adenine dinucleotide phosphate => Carbon dioxide + Nicotinamide adenine dinucleotide phosphate - reduced + Pyruvate  (cytosol)
   Genes: SAG0314_RS110350

17. phosphoenolpyruvate carboxylase, reversible, EC 4.1.1.31
   proton + Oxaloacetate + hydrogenphosphate <=> Carbon dioxide + Water + Phosphoenolpyruvate  (cytosol)
   Genes: SAG0314_RS118435 or WP_000019277.1

18. Dihydroxyacetone phosphotransferase, EC 2.7.1.121
   glycerone + Phosphoenolpyruvate => Dihydroxyacetone phosphate + Pyruvate  (cytosol)
   Genes: SAG0314_RS112000 or SAG0314_RS112000 or SAG0314_RS111995 or SAG0314_RS111990

19. Pyrophosphate:acetate phosphotransferase
   Acetate + Diphosphate => Acetyl phosphate + hydrogenphosphate  (cytosol)
   Genes: WP_000237848.1 or SAG0314_RS115890 or arcC [WP_001074357.1] or SAG0314_RS116095

20. D-Lactate dehydrogenase irreversible, EC 1.1.2.4, 1.1.2.5
   2 Ferricytochrome c + D-lactate => 2 Ferrocytochrome C + 2 proton + Pyruvate  (cytosol)
   Genes: SAG0314_RS118745

21. Hydroxyacylglutathione Hydrolase, EC 3.1.2.6
   Water + (R)-S-lactoylglutathionate(1-) => Reduced glutathione + proton + D-lactate  (cytosol)
   Genes: SAG0314_RS115020

22. Lactoylglutathione Lyase, EC 4.4.1.5
   Reduced glutathione + methylglyoxal => (R)-S-lactoylglutathionate(1-)  (cytosol)
   Genes: SAG0314_RS111255 or gloA [WP_001116199.1]

23. D-lactate dehydrogenase, EC 1.1.2.4
   D-lactate + Ubiquinone-8 => Pyruvate + Ubiquinol-8  (cytosol)
   Genes: SAG0314_RS118745

Genes: WP_000323650.1, SAG0314_RS113570, SAG0314_RS119350, SAG0314_RS119345, alsS, SAG0314_RS114040, WP_000047535.1, SAG0314_RS115015, SAG0314_RS114285, WP_000106179.1, SAG0314_RS113575, QOR44_RS07990, SAG0314_RS112000, SAG0314_RS111995, SAG0314_RS111990, SAG0314_RS118745, SAG0314_RS115020, SAG0314_RS116420, SAG0314_RS111255, gloA, QOR44_RS04470, SAG0314_RS117620, WP_000197052.1, SAG0314_RS114760, SAG0314_RS110350, SAG0314_RS112505, SAG0314_RS112370, SAG0314_RS113085, SAG0314_RS112535, SAG0314_RS118435, WP_000019277.1, WP_000237848.1, SAG0314_RS115890, arcC, SAG0314_RS116095, SAG0314_RS116895, WP_032455489.1